Glycine, serine and threonine metabolism in Helicobacter hepaticus (strain ATCC 51449 / 3B1)
Subsystem of Path2Models BMID000000141955, a genome-scale metabolic model of Helicobacter hepaticus (strain ATCC 51449 / 3B1). It holds 20 reactions and 27 genes.
The model assigns no subsystems; reactions are grouped by the KEGG pathway of their KEGG reaction, so a group may be only a fragment of its pathway. Arrows are two-way because the pipeline did not curate directions.

1. ATP:L-aspartate 4-phosphotransferase (MNXR861_i), EC 2.7.2.4
   ATP + L-aspartate(1-) ⇌ 4-phosphonato-L-aspartic acid(2-) + ADP  (intracellular)
   Genes: HH0618 or MetaCyc_GHUA_639_MONOMER

2. L-Aspartate-4-semialdehyde:NADP+ oxidoreductase (phosphorylating) (MNXR832_i), EC 1.2.1.11
   H(+) + 4-phosphonato-L-aspartic acid(2-) + NADPH ⇌ L-aspartate 4-semialdehyde + NADP(+) + phosphate  (intracellular)
   Genes: HH1874 or MetaCyc_GHUA_1915_MONOMER

3. L-Homoserine:NAD+ oxidoreductase (MNXR3044_i), EC 1.1.1.3
   H(+) + NADH(2-) + L-aspartate 4-semialdehyde ⇌ L-homoserine zwitterion + NAD(+)  (intracellular)
   Genes: HH1750

4. ATP:L-homoserine O-phosphotransferase (MNXR3047_i), EC 2.7.1.39
   H(+) + O-phosphonato-L-homoserine(2-) + ADP ⇌ ATP + L-homoserine zwitterion  (intracellular)
   Genes: HH1013 or MetaCyc_GHUA_1048_MONOMER

5. L-homoserine:NADP+ oxidoreductase (MNXR3045_i), EC 1.1.1.3
   H(+) + L-aspartate 4-semialdehyde + NADPH ⇌ L-homoserine zwitterion + NADP(+)  (intracellular)
   Genes: HH1750 or MetaCyc_GHUA_1790_MONOMER

6. 3-Phospho-D-glycerate:NAD+ 2-oxidoreductase (MNXR4184_i), EC 1.1.1.95
   H(+) + NADH(2-) + 3-phospho-hydroxypyruvate ⇌ 3-phospho-D-glycerate + NAD(+)  (intracellular)
   Genes: HH0135 or MetaCyc_GHUA_138_MONOMER

7. 2-Phospho-D-glycerate 2,3-phosphomutase (MNXR4195_i), EC 5.4.2.1, 5.4.2.4
   3-phospho-D-glycerate ⇌ 2-phospho-D-glycerate  (intracellular)
   Genes: HH1169 or MetaCyc_GHUA_1205_MONOMER

8. L-threonine:NAD+ oxidoreductase (MNXR5057_i), EC 1.1.1.103
   2 H(+) + NADH(2-) + L-2-amino-3-oxobutanoate ⇌ L-threonine zwitterion + NAD(+)  (intracellular)
   Genes: MetaCyc_GHUA_1202_MONOMER

9. L-threonine ammonia-lyase (2-oxobutanoate-forming) (MNXR5058_i), EC 4.3.1.19
   NH4(+) + 2-oxobutanoate ⇌ L-threonine zwitterion  (intracellular)
   Genes: HH0896 or MetaCyc_GHUA_920_MONOMER

10. O-phospho-L-homoserine phosphate-lyase (adding water;L-threonine-forming) (MNXR5064_i), EC 4.2.3.1, 4.2.99.2
   O-phosphonato-L-homoserine(2-) + H2O ⇌ L-threonine zwitterion + phosphate  (intracellular)
   Genes: HH0527 or MetaCyc_GHUA_545_MONOMER

11. L-serine ammonia-lyase (MNXR4812_i), EC 4.2.1.13, 4.3.1.15, 4.3.1.17, 4.3.1.19
   NH4(+) + pyruvate ⇌ L-serine  (intracellular)
   Genes: HH0896

12. 5,10-Methylenetetrahydrofolate:glycine hydroxymethyltransferase (MNXR2619_i), EC 2.1.2.1
   (6R)-5,10-methylenetetrahydrofolate + H2O + glycine ⇌ L-serine + (6S)-5,6,7,8-tetrahydrofolate  (intracellular)
   Genes: HH1665 or MetaCyc_GHUA_1705_MONOMER

13. CDP-diacylglycerol:L-serine 3-phosphatidyltransferase (MNXR58187_i), EC 2.7.8.8
   H(+) + CMP + 3-sn-phosphatidyl-L-serine ⇌ a CDP-diacylglycerol + L-serine  (intracellular)
   Genes: HH0820 or MetaCyc_GHUA_843_MONOMER

14. L-serine hydro-lyase [adding 1-C-(indol-3-yl)glycerol 3-phosphate; L-tryptophan and glyceraldehyde-3-phosphate-forming] (MNXR5139_i), EC 4.2.1.20
   H2O + D-glyceraldehyde 3-phosphate + L-tryptophan zwitterion ⇌ L-serine + (1S,2R)-1-C-(indol-3-yl)glycerol 3-phosphate(2-)  (intracellular)
   Genes: HH1414 or HH1415 or MetaCyc_GHUA_1452_MONOMER or MetaCyc_GHUA_1453_MONOMER

15. L-Serine:glyoxylate aminotransferase (MNXR5465_i), EC 2.6.1.45
   L-serine + glyoxylate ⇌ glycine + 3-hydroxypyruvate  (intracellular)
   Genes: HH1665

16. O-phospho-L-serine phosphohydrolase (MNXR4486_i), EC 3.1.3.2, 3.1.3.26, 3.1.3.3, 3.1.3.8
   H2O + O-phospho-L-serine ⇌ L-serine + phosphate  (intracellular)
   Genes: MetaCyc_GHUA_81_MONOMER

17. S-aminomethyldihydrolipoylprotein:(6S)-tetrahydrofolate aminomethyltransferase (ammonia-forming) (MNXR55550_i), EC 2.1.2.10
   NH4(+) + dihydrolipoylprotein + (6R)-5,10-methylenetetrahydrofolate ⇌ (6S)-5,6,7,8-tetrahydrofolate + S(8)-aminomethyldihydrolipoylprotein  (intracellular)
   Genes: HH1665

18. Trimethylaminoacetate:L-homosysteine S-methyltransferase (MNXR949_i), EC 2.1.1.5
   homocysteine zwitterion + betaine ⇌ N,N-dimethylglycine zwitterion + L-methionine zwitterion  (intracellular)
   Genes: HH0852

19. aminoacetone:oxygen oxidoreductase(deaminating) (MNXR314_i), EC 1.4.3.21, 1.4.3.4
   NH4(+) + hydrogen peroxide + methylglyoxal ⇌ ammonioacetone + H2O + dioxygen  (intracellular)

20. 3-Phosphoserine:2-oxoglutarate aminotransferase (MNXR32268_i), EC 2.6.1.52
   2-oxoglutarate + O-phospho-L-serine ⇌ 3-phospho-hydroxypyruvate + L-glutamate  (intracellular)